One subsystem of EMBL GEMs Mycoplasma hominis ATCC 23114, a genome-scale metabolic model of Mycoplasma hominis ATCC 23114: 53 reactions and 4 genes.
The model file names no subsystems; reactions are grouped by the subsystem or pathway that their identifiers have in BiGG, VMH, KEGG or MetaCyc, so a group may be only a fragment of its pathway.

- 1,2-Diacyl-sn-glycerol (ditetradecanoyl, n-C14:0) [periplasm] -> 1,2-Diacyl-sn-glycerol (ditetradecanoyl, n-C14:0) [cytosol]. 1,2 diacylglycerol transport via flipping (periplasm to cytoplasm, n-C14:0), no gene assigned.
- 1,2-Diacyl-sn-glycerol (dihexadecanoyl, n-C16:0) [periplasm] -> 1,2-Diacyl-sn-glycerol (dihexadecanoyl, n-C16:0) [cytosol]. 1,2 diacylglycerol transport via flipping (periplasm to cytoplasm, n-C16:0), no gene assigned.
- 1,2-Diacyl-sn-glycerol (dioctadecanoyl, n-C18:0) [periplasm] -> 1,2-Diacyl-sn-glycerol (dioctadecanoyl, n-C18:0) [cytosol]. 1,2 diacylglycerol transport via flipping (periplasm to cytoplasm, n-C18:0), no gene assigned.
- 1,2-Diacyl-sn-glycerol (dioctadec-11-enoyl, n-C18:1) [periplasm] -> 1,2-Diacyl-sn-glycerol (dioctadec-11-enoyl, n-C18:1) [cytosol]. 1,2 diacylglycerol transport via flipping (periplasm to cytoplasm, n-C18:1), no gene assigned.
- 2-dodecanoyl-sn-glycerol 3-phosphate [periplasm] -> 2-dodecanoyl-sn-glycerol 3-phosphate [cytosol]. 2-Acyl-sn-glycero-3-phosphatidate (n-C12:0) transporter via facilitated diffusion (periplasm), no gene assigned.
- 2-Acyl-sn-glycero-3-phosphoethanolamine (n-C12:0) [periplasm] -> 2-Acyl-sn-glycero-3-phosphoethanolamine (n-C12:0) [cytosol]. 2-Acyl-sn-glycero-3-phosphoethanolamine (n-C12:0) transporter via facilitated diffusion (periplasm), no gene assigned.
- 2-Acyl-sn-glycero-3-phosphoethanolamine (n-C14:0) [periplasm] -> 2-Acyl-sn-glycero-3-phosphoethanolamine (n-C14:0) [cytosol]. 2-Acyl-sn-glycero-3-phosphoethanolamine (n-C14:0) transporter via facilitated diffusion (periplasm), no gene assigned.
- 2-Acyl-sn-glycero-3-phosphoethanolamine (n-C14:1) [periplasm] -> 2-Acyl-sn-glycero-3-phosphoethanolamine (n-C14:1) [cytosol]. 2-Acyl-sn-glycero-3-phosphoethanolamine (n-C14:1) transporter via facilitated diffusion (periplasm), no gene assigned.
- 2-Acyl-sn-glycero-3-phosphoethanolamine (n-C16:0) [periplasm] -> 2-Acyl-sn-glycero-3-phosphoethanolamine (n-C16:0) [cytosol]. 2-Acyl-sn-glycero-3-phosphoethanolamine (n-C16:0) transporter via facilitated diffusion (periplasm), no gene assigned.
- 2-Acyl-sn-glycero-3-phosphoethanolamine (n-C16:1) [periplasm] -> 2-Acyl-sn-glycero-3-phosphoethanolamine (n-C16:1) [cytosol]. 2-Acyl-sn-glycero-3-phosphoethanolamine (n-C16:1) transporter via facilitated diffusion (periplasm), no gene assigned.
- 2-Acyl-sn-glycero-3-phosphoethanolamine (n-C18:0) [periplasm] -> 2-Acyl-sn-glycero-3-phosphoethanolamine (n-C18:0) [cytosol]. 2-Acyl-sn-glycero-3-phosphoethanolamine (n-C18:0) transporter via facilitated diffusion (periplasm), no gene assigned.
- 2-Acyl-sn-glycero-3-phosphoethanolamine (n-C18:1) [periplasm] -> 2-Acyl-sn-glycero-3-phosphoethanolamine (n-C18:1) [cytosol]. 2-Acyl-sn-glycero-3-phosphoethanolamine (n-C18:1) transporter via facilitated diffusion (periplasm), no gene assigned.
- 2-Acyl-sn-glycero-3-phosphoglycerol (n-C12:0) [periplasm] -> 2-Acyl-sn-glycero-3-phosphoglycerol (n-C12:0) [cytosol]. 2-Acyl-sn-glycero-3-phosphoglycerol (n-C12:0) transporter via facilitated diffusion (periplasm), no gene assigned.
- 2-Acyl-sn-glycero-3-phosphoglycerol (n-C14:0) [periplasm] -> 2-Acyl-sn-glycero-3-phosphoglycerol (n-C14:0) [cytosol]. 2-Acyl-sn-glycero-3-phosphoglycerol (n-C14:0) transporter via facilitated diffusion (periplasm), no gene assigned.
- 2-Acyl-sn-glycero-3-phosphoglycerol (n-C16:0) [periplasm] -> 2-Acyl-sn-glycero-3-phosphoglycerol (n-C16:0) [cytosol]. 2-Acyl-sn-glycero-3-phosphoglycerol (n-C16:0) transporter via facilitated diffusion (periplasm), no gene assigned.
- 2-Acyl-sn-glycero-3-phosphoglycerol (n-C18:0) [periplasm] -> 2-Acyl-sn-glycero-3-phosphoglycerol (n-C18:0) [cytosol]. 2-Acyl-sn-glycero-3-phosphoglycerol (n-C18:0) transporter via facilitated diffusion (periplasm), no gene assigned.
- 2-Acyl-sn-glycero-3-phosphoglycerol (n-C18:1) [periplasm] -> 2-Acyl-sn-glycero-3-phosphoglycerol (n-C18:1) [cytosol]. 2-Acyl-sn-glycero-3-phosphoglycerol (n-C18:1) transporter via facilitated diffusion (periplasm), no gene assigned.
- CO2 [periplasm] <-> CO2 [cytosol]. CO2 transporter via diffusion (periplasm), spontaneous (no gene).
- GTP [cytosol] + H2O [cytosol] + Fe2+ [periplasm] -> Fe2+ [cytosol] + GDP [cytosol] + H+ [cytosol] + Phosphate [cytosol]. Iron (II) transport via ABC system (GTP) (periplasm), encoded by WP_012855497.1.
- GTP [cytosol] + H2O [cytosol] + Fe3+ [periplasm] -> Fe3+ [cytosol] + GDP [cytosol] + H+ [cytosol] + Phosphate [cytosol]. Iron (III) transport via ABC system (GTP) (periplasm), encoded by WP_012855497.1.
- ATP [cytosol] + Enterochelin [cytosol] + H2O [cytosol] -> ADP [cytosol] + H+ [cytosol] + Phosphate [cytosol] + Enterochelin [periplasm]. Enterochelin transport2 via ABC system periplasm, encoded by WP_012855509.1.
- ATP [cytosol] + H2O [cytosol] + Glycerol 3-phosphate [periplasm] -> ADP [cytosol] + Glycerol 3-phosphate [cytosol] + H+ [cytosol] + Phosphate [cytosol]. Sn-Glycerol 3-phosphate transport via ABC system (periplasm) (EC 3.6.3.20), no gene assigned.
- Glycerol [cytosol] <-> Glycerol [periplasm]. Glycerol transport via channel (periplasm), spontaneous (no gene).
- H2O [periplasm] <-> H2O [cytosol]. H2O transport via diffusion (periplasm), spontaneous (no gene).
- ATP [cytosol] + H2O [cytosol] + 1,2-didodecanoyl-sn-glycerol 3-phosphate [cytosol] -> ADP [cytosol] + H+ [cytosol] + Phosphate [cytosol] + 1,2-didodecanoyl-sn-glycerol 3-phosphate [periplasm]. Phosphatidate transport via ABC system (n-C12:0, periplasm), encoded by WP_012855656.1.
- ATP [cytosol] + H2O [cytosol] + 1,2-ditetradecanoyl-sn-glycerol 3-phosphate [cytosol] -> ADP [cytosol] + H+ [cytosol] + Phosphate [cytosol] + 1,2-ditetradecanoyl-sn-glycerol 3-phosphate [periplasm]. Phosphatidate transport via ABC system (n-C14:0, periplasm), encoded by WP_012855656.1.
- ATP [cytosol] + H2O [cytosol] + 1,2-dihexadecanoyl-sn-glycerol 3-phosphate [cytosol] -> ADP [cytosol] + H+ [cytosol] + Phosphate [cytosol] + 1,2-dihexadecanoyl-sn-glycerol 3-phosphate [periplasm]. Phosphatidate transport via ABC system (n-C16:0, periplasm), encoded by WP_012855656.1.
- ATP [cytosol] + H2O [cytosol] + 1,2-dioctadecanoyl-sn-glycerol 3-phosphate [cytosol] -> ADP [cytosol] + H+ [cytosol] + Phosphate [cytosol] + 1,2-dioctadecanoyl-sn-glycerol 3-phosphate [periplasm]. Phosphatidate transport via ABC system (n-C18:0, periplasm), encoded by WP_012855656.1.
- ATP [cytosol] + H2O [cytosol] + 1,2-dioctadec-11-enoyl-sn-glycerol 3-phosphate [cytosol] -> ADP [cytosol] + H+ [cytosol] + Phosphate [cytosol] + 1,2-dioctadec-11-enoyl-sn-glycerol 3-phosphate [periplasm]. Phosphatidate transport via ABC system (n-C18:1, periplasm), encoded by WP_012855656.1.
- ATP [cytosol] + H2O [cytosol] + Phosphatidylethanolamine (didodecanoyl, n-C12:0) [cytosol] -> ADP [cytosol] + H+ [cytosol] + Phosphate [cytosol] + Phosphatidylethanolamine (didodecanoyl, n-C12:0) [periplasm]. Phosphatidylethanolamine transport via ABC system (n-C12:0, periplasm), encoded by WP_012855508.1 or WP_012855656.1.
- ATP [cytosol] + H2O [cytosol] + Phosphatidylethanolamine (ditetradecanoyl, n-C14:0) [cytosol] -> ADP [cytosol] + H+ [cytosol] + Phosphate [cytosol] + Phosphatidylethanolamine (ditetradecanoyl, n-C14:0) [periplasm]. Phosphatidylethanolamine transport via ABC system (n-C14:0, periplasm), encoded by WP_012855656.1.
- ATP [cytosol] + H2O [cytosol] + Phosphatidylethanolamine (ditetradec-7-enoyl, n-C14:1) [cytosol] -> ADP [cytosol] + H+ [cytosol] + Phosphate [cytosol] + Phosphatidylethanolamine (ditetradec-7-enoyl, n-C14:1) [periplasm]. Phosphatidylethanolamine transport via ABC system (n-C14:1, periplasm), encoded by WP_012855656.1.
- ATP [cytosol] + H2O [cytosol] + Phosphatidylethanolamine (dihexadecanoyl, n-C16:0) [cytosol] -> ADP [cytosol] + H+ [cytosol] + Phosphate [cytosol] + Phosphatidylethanolamine (dihexadecanoyl, n-C16:0) [periplasm]. Phosphatidylethanolamine transport via ABC system (n-C16:0, periplasm), encoded by WP_012855508.1 or WP_012855656.1.
- ATP [cytosol] + H2O [cytosol] + Phosphatidylethanolamine (dihexadec-9enoyl, n-C16:1) [cytosol] -> ADP [cytosol] + H+ [cytosol] + Phosphate [cytosol] + Phosphatidylethanolamine (dihexadec-9enoyl, n-C16:1) [periplasm]. Phosphatidylethanolamine transport via ABC system (n-C16:1, periplasm), encoded by WP_012855508.1 or WP_012855656.1.
- ATP [cytosol] + H2O [cytosol] + Phosphatidylethanolamine (dioctadecanoyl, n-C18:0) [cytosol] -> ADP [cytosol] + H+ [cytosol] + Phosphate [cytosol] + Phosphatidylethanolamine (dioctadecanoyl, n-C18:0) [periplasm]. Phosphatidylethanolamine transport via ABC system (n-C18:0, periplasm), encoded by WP_012855508.1 or WP_012855656.1.
- ATP [cytosol] + H2O [cytosol] + Phosphatidylethanolamine (dioctadec-11-enoyl, n-C18:1) [cytosol] -> ADP [cytosol] + H+ [cytosol] + Phosphate [cytosol] + Phosphatidylethanolamine (dioctadec-11-enoyl, n-C18:1) [periplasm]. Phosphatidylethanolamine transport via ABC system (n-C18:1, periplasm), encoded by WP_012855508.1 or WP_012855656.1.
- ATP [cytosol] + H2O [cytosol] + Phosphatidylglycerol (didodecanoyl, n-C12:0) [cytosol] -> ADP [cytosol] + H+ [cytosol] + Phosphate [cytosol] + Phosphatidylglycerol (didodecanoyl, n-C12:0) [periplasm]. Phosphatidylglycerol transport via ABC system (n-C12:0, periplasm), encoded by WP_012855656.1.
- ATP [cytosol] + H2O [cytosol] + Phosphatidylglycerol (ditetradecanoyl, n-C14:0) [cytosol] -> ADP [cytosol] + H+ [cytosol] + Phosphate [cytosol] + Phosphatidylglycerol (ditetradecanoyl, n-C14:0) [periplasm]. Phosphatidylglycerol transport via ABC system (n-C14:0, periplasm), encoded by WP_012855656.1.
- ATP [cytosol] + H2O [cytosol] + Phosphatidylglycerol (dihexadecanoyl, n-C16:0) [cytosol] -> ADP [cytosol] + H+ [cytosol] + Phosphate [cytosol] + Phosphatidylglycerol (dihexadecanoyl, n-C16:0) [periplasm]. Phosphatidylglycerol transport via ABC system (n-C16:0, periplasm), encoded by WP_012855656.1.
- ATP [cytosol] + H2O [cytosol] + Phosphatidylglycerol (dihexadec-9-enoyl, n-C16:1) [cytosol] -> ADP [cytosol] + H+ [cytosol] + Phosphate [cytosol] + Phosphatidylglycerol (dihexadec-9-enoyl, n-C16:1) [periplasm]. Phosphatidylglycerol transport via ABC system (n-C16:1, periplasm), encoded by WP_012855656.1.
- ATP [cytosol] + H2O [cytosol] + Phosphatidylglycerol (dioctadecanoyl, n-C18:0) [cytosol] -> ADP [cytosol] + H+ [cytosol] + Phosphate [cytosol] + Phosphatidylglycerol (dioctadecanoyl, n-C18:0) [periplasm]. Phosphatidylglycerol transport via ABC system (n-C18:0, periplasm), encoded by WP_012855656.1.
- ATP [cytosol] + H2O [cytosol] + Phosphatidylglycerol (dioctadec-11-enoyl, n-C18:1) [cytosol] -> ADP [cytosol] + H+ [cytosol] + Phosphate [cytosol] + Phosphatidylglycerol (dioctadec-11-enoyl, n-C18:1) [periplasm]. Phosphatidylglycerol transport via ABC system (n-C18:1, periplasm), encoded by WP_012855656.1.
- ATP [cytosol] + H2O [cytosol] + Phosphatidylglycerophosphate (didodecanoyl, n-C12:0) [cytosol] -> ADP [cytosol] + H+ [cytosol] + Phosphate [cytosol] + Phosphatidylglycerophosphate (didodecanoyl, n-C12:0) [periplasm]. Phosphatidylglycerophosphate transport via ABC system (n-C12:0, periplasm), encoded by WP_012855508.1 or WP_012855656.1.
- ATP [cytosol] + H2O [cytosol] + Phosphatidylglycerophosphate (ditetradecanoyl, n-C14:0) [cytosol] -> ADP [cytosol] + H+ [cytosol] + Phosphate [cytosol] + Phosphatidylglycerophosphate (ditetradecanoyl, n-C14:0) [periplasm]. Phosphatidylglycerophosphate transport via ABC system (n-C14:0, periplasm), encoded by WP_012855656.1.
- ATP [cytosol] + H2O [cytosol] + Phosphatidylglycerophosphate (dihexadecanoyl, n-C16:0) [cytosol] -> ADP [cytosol] + H+ [cytosol] + Phosphate [cytosol] + Phosphatidylglycerophosphate (dihexadecanoyl, n-C16:0) [periplasm]. Phosphatidylglycerophosphate transport via ABC system (n-C16:0, periplasm), encoded by WP_012855508.1 or WP_012855656.1.
- ATP [cytosol] + H2O [cytosol] + Phosphatidylglycerophosphate (dioctadecanoyl, n-C18:0) [cytosol] -> ADP [cytosol] + H+ [cytosol] + Phosphate [cytosol] + Phosphatidylglycerophosphate (dioctadecanoyl, n-C18:0) [periplasm]. Phosphatidylglycerophosphate transport via ABC system (n-C18:0, periplasm), encoded by WP_012855508.1 or WP_012855656.1.
- ATP [cytosol] + H2O [cytosol] + Phosphatidylglycerophosphate (dioctadec-11-enoyl, n-C18:1) [cytosol] -> ADP [cytosol] + H+ [cytosol] + Phosphate [cytosol] + Phosphatidylglycerophosphate (dioctadec-11-enoyl, n-C18:1) [periplasm]. Phosphatidylglycerophosphate transport via ABC system (n-C18:1, periplasm), encoded by WP_012855508.1 or WP_012855656.1.
- 3 Sodium [periplasm] + Phosphate [periplasm] -> 3 Sodium [cytosol] + Phosphate [cytosol]. Phosphate transport in via three Na+ symporter (periplasm), no gene assigned.
- ATP [cytosol] + H2O [cytosol] + L-Prolinylglycine [periplasm] -> ADP [cytosol] + H+ [cytosol] + Phosphate [cytosol] + L-Prolinylglycine [cytosol]. L-Prolinylglycine (Pro-Gly) transport via ABC system (periplasm), no gene assigned.
- H+ [periplasm] + Putrescine [periplasm] -> H+ [cytosol] + Putrescine [cytosol]. Putrescine transport in via proton symport, no gene assigned.
- Quinate [periplasm] <-> Quinate [cytosol]. Quinate transport (periplasm), no gene assigned.
- ATP [cytosol] + H2O [cytosol] + Salmochelin-S4 [cytosol] -> ADP [cytosol] + H+ [cytosol] + Phosphate [cytosol] + Salmochelin-S4 [periplasm]. Salmochelin S4 transport via ABC system periplasm, encoded by WP_012855509.1.
- H+ [periplasm] + L-Tryptophan [periplasm] <-> H+ [cytosol] + L-Tryptophan [cytosol]. L-tryptophan reversible transport via proton symport (periplasm), no gene assigned.

Genes: WP_012855497.1, WP_012855509.1, WP_012855656.1, WP_012855508.1

Subsystem: Transport, Inner Membrane